inosine-5'-phosphate biosynthesis III in Ruminococcus sp.
Subsystem of Generated by homology with MetaCyc database (JunGeng/Microbiota-D3), a genome-scale metabolic model of Ruminococcus sp.. It holds 3 reactions and 3 genes.

reaction | equation | compartment | EC | gene rule | PMID
IMPCYCLOHYDROLASE-RXN: inosine monophosphate cyclohydrolase;IMP cyclohydrolase | IMP + H2O <-> 5-formamido-1-(5-phospho-D-ribosyl)-imidazole-4-carboxamide | system | 3.5.4.10 | YP_007782119.1 | -
SAICARSYN-RXN: phosphoribosylaminoimidazole-succinocarboxamide synthase;phosphoribosylamidoimidazole-succinocarboxamide synthetase | ATP + L-aspartate + 5-amino-1-(5-phospho-D-ribosyl)imidazole-4-carboxylate -> ADP + 5'-phosphoribosyl-4-(N-succinocarboxamide)-5-aminoimidazole + H+ + phosphate | system | 6.3.2.6 | YP_007785031.1 | -
AICARSYN-RXN: adenylosuccinate lyase;SAICAR lyase;5'-phosphoribosyl-4-(N-succinocarboxamide)-5-aminoimidazole lyase | 5'-phosphoribosyl-4-(N-succinocarboxamide)-5-aminoimidazole <-> 5-amino-1-(5-phospho-D-ribosyl)imidazole-4-carboxamide + fumarate | system | 4.3.2.2 | YP_007784939.1 | -